# Metabolic pathways - Teleopsis dalmanni (Malaysian stalk-eyed fly) (part 3 of 10)
KEGG pathway tda01100
Organism: Teleopsis dalmanni (Malaysian stalk-eyed fly) (Eukaryotes > Animals > Insects > Diptera)
Genes are placed on KEGG's reference pathway by orthology. The organism may not use every step.

## Ubiquinone biosynthesis, eukaryotes, 4-hydroxybenzoate + polyprenyl-PP => ubiquinone (module M00128, complete in this genome)
6) 2-Methoxy-6-all-trans-polyprenyl-1,4-benzoquinol <=> 5-Methoxy-2-methyl-3-(all-trans-polyprenyl)benzene-1,4-diol. S-Adenosyl-L-methionine + 2-Methoxy-6-all-trans-polyprenyl-1,4-benzoquinol <=> S-Adenosyl-L-homocysteine + 5-Methoxy-2-methyl-3-(all-trans-polyprenyl)benzene-1,4-diol (R09737, EC 2.1.1.201). Catalysed by 2-methoxy-6-polyprenyl-1,4-benzoquinol methylase: 119666264, 119668830.
7) 5-Methoxy-2-methyl-3-(all-trans-polyprenyl)benzene-1,4-diol => 2-Polyprenyl-3-methyl-6-methoxy-1,4-benzoquinone. Reaction R13456. No gene is listed for this step.
8) 2-Polyprenyl-3-methyl-6-methoxy-1,4-benzoquinone <=> 2-Polyprenyl-3-methyl-5-hydroxy-6-methoxy-1,4-benzoquinone. 2-Polyprenyl-3-methyl-6-methoxy-1,4-benzoquinone + NADH + Oxygen <=> 2-Polyprenyl-3-methyl-5-hydroxy-6-methoxy-1,4-benzoquinone + NAD+ + H2O (R13408, EC 1.14.13.253). Catalysed by 3-demethoxyubiquinone 3-hydroxylase (NADH): Coq7 (119671885).
9) 2-Polyprenyl-3-methyl-5-hydroxy-6-methoxy-1,4-benzoquinone <=> Ubiquinone. 2-Polyprenyl-3-methyl-5-hydroxy-6-methoxy-1,4-benzoquinone + S-Adenosyl-L-methionine <=> Ubiquinone + S-Adenosyl-L-homocysteine (R08781, EC 2.1.1.64). Catalysed by polyprenyldihydroxybenzoate methyltransferase / 3-demethylubiquinol 3-O-methyltransferase: Coq3.

## Malonate semialdehyde pathway, propanoyl-CoA => acetyl-CoA (module M00013, complete in this genome)
1) Propanoyl-CoA <=> Propenoyl-CoA. Electron-transferring flavoprotein + Propanoyl-CoA <=> Reduced electron-transferring flavoprotein + Propenoyl-CoA (R04432, EC 1.3.8.1). Catalysed by butyryl-CoA dehydrogenase: 119663168, 119664942, 119665022, 119677253, 119682762, 119685838, 119690049. Alternatively: Propanoyl-CoA + Oxygen <=> Propenoyl-CoA + Hydrogen peroxide (R12356, EC 1.3.3.6). Catalysed by acyl-CoA oxidase: 119665362, 119673986, 119674199, 119674310, 119677972, 119680129, 119680133, 119680134, 119680135, 119680136, 119680759, 119680760, 119683428, 119683431, 119683432, 119683433, 119684147, 119687956, 119689231, 119689240, Acox3.
2) Propenoyl-CoA <=> 3-Hydroxypropionyl-CoA. 3-Hydroxypropionyl-CoA <=> Propenoyl-CoA + H2O (R03045, EC 4.2.1.17). Catalysed by enoyl-CoA hydratase: 119667479, 119683601, 119684321; enoyl-CoA hydratase / long-chain 3-hydroxyacyl-CoA dehydrogenase: Mtpalpha.
3) 3-Hydroxypropionyl-CoA <=> 3-Hydroxypropanoate. 3-Hydroxypropanoate + CoA <=> 3-Hydroxypropionyl-CoA + H2O (R03158, EC 3.1.2.4). Catalysed by 3-hydroxyisobutyryl-CoA hydrolase: 119676134, Hibch (119678657).
4) 3-Hydroxypropanoate <=> 3-Oxopropanoate. 3-Hydroxypropanoate + NAD+ <=> 3-Oxopropanoate + NADH + H+ (R01608, EC 1.1.1.59). Catalysed by 3-hydroxyisobutyrate/3-hydroxypropionate dehydrogenase: 119662924, 119682817, 119683689.
5) 3-Oxopropanoate <=> Acetyl-CoA. 3-Oxopropanoate + CoA + NAD+ <=> Acetyl-CoA + CO2 + NADH + H+ (R00705, EC 1.2.1.18, 1.2.1.27). Catalysed by malonate-semialdehyde dehydrogenase (acetylating) / methylmalonate-semialdehyde dehydrogenase: 119669738. Alternatively: 3-Oxopropanoate + CoA + NADP+ <=> Acetyl-CoA + CO2 + NADPH + H+ (R00706, EC 1.2.1.18). Catalysed by malonate-semialdehyde dehydrogenase (acetylating) / methylmalonate-semialdehyde dehydrogenase: 119669738.

## C5 isoprenoid biosynthesis, mevalonate pathway (module M00095, complete in this genome)
1) Acetyl-CoA <=> Acetoacetyl-CoA. Reaction R00238 (Acat1, Acat2, yip2, 119679380, Mtpbeta), as in step 28 of module M00087.
2) Acetoacetyl-CoA + Acetyl-CoA <=> (S)-3-Hydroxy-3-methylglutaryl-CoA. (S)-3-Hydroxy-3-methylglutaryl-CoA + CoA <=> Acetyl-CoA + H2O + Acetoacetyl-CoA (R01978, EC 2.3.3.10). Catalysed by hydroxymethylglutaryl-CoA synthase: 119681695, 119681937.
3) (S)-3-Hydroxy-3-methylglutaryl-CoA <=> (R)-Mevalonate. (R)-Mevalonate + CoA + 2 NADP+ <=> (S)-3-Hydroxy-3-methylglutaryl-CoA + 2 NADPH + 2 H+ (R02082, EC 1.1.1.34). Catalysed by hydroxymethylglutaryl-CoA reductase (NADPH): Hmgcr (119679998).
4) (R)-Mevalonate <=> (R)-5-Phosphomevalonate. ATP + (R)-Mevalonate <=> ADP + (R)-5-Phosphomevalonate (R02245, EC 2.7.1.36). Catalysed by mevalonate kinase: 119678957.
5) (R)-5-Phosphomevalonate <=> (R)-5-Diphosphomevalonate. ATP + (R)-5-Phosphomevalonate <=> ADP + (R)-5-Diphosphomevalonate (R03245, EC 2.7.4.2). Catalysed by phosphomevalonate kinase: 119661915.
6) (R)-5-Diphosphomevalonate <=> Isopentenyl diphosphate. ATP + (R)-5-Diphosphomevalonate <=> ADP + Orthophosphate + Isopentenyl diphosphate + CO2 (R01121, EC 4.1.1.33). Catalysed by diphosphomevalonate decarboxylase: Mvd (119671973).
7) Isopentenyl diphosphate <=> Dimethylallyl diphosphate (R01123, EC 5.3.3.2). Catalysed by isopentenyl-diphosphate Delta-isomerase: 119675298, Idi (119678449).

## Pyrimidine degradation, uracil => beta-alanine, thymine => 3-aminoisobutanoate (module M00046, complete in this genome)
1) Uracil <=> 5,6-Dihydrouracil. 5,6-Dihydrouracil + NADP+ <=> Uracil + NADPH + H+ (R00978, EC 1.3.1.2). Catalysed by dihydropyrimidine dehydrogenase (NADP+): 119670250, 119670251.
2) 5,6-Dihydrouracil <=> 3-Ureidopropionate. 5,6-Dihydrouracil + H2O <=> 3-Ureidopropionate (R02269, EC 3.5.2.2). Catalysed by dihydropyrimidinase: 119678882, 119684112.
3) 3-Ureidopropionate <=> beta-Alanine. 3-Ureidopropionate + H2O <=> beta-Alanine + CO2 + Ammonia (R00905, EC 3.5.1.6). Catalysed by beta-ureidopropionase: 119674676.
4) New starting compound: Thymine <=> (R)-5,6-Dihydrothymine. (R)-5,6-Dihydrothymine + NADP+ <=> Thymine + NADPH + H+ (R01415, EC 1.3.1.2). Catalysed by dihydropyrimidine dehydrogenase (NADP+): 119670250, 119670251.
5) (R)-5,6-Dihydrothymine <=> (R)-3-Ureidoisobutyrate. (R)-5,6-Dihydrothymine + H2O <=> (R)-3-Ureidoisobutyrate (R03055, EC 3.5.2.2). Catalysed by dihydropyrimidinase: 119678882, 119684112.
6) (R)-3-Ureidoisobutyrate <=> (R)-3-Amino-2-methylpropanoate. (R)-3-Ureidoisobutyrate + H2O <=> (R)-3-Amino-2-methylpropanoate + CO2 + Ammonia (R04666, EC 3.5.1.6). Catalysed by beta-ureidopropionase: 119674676.

## Tetrahydrobiopterin biosynthesis, GTP => BH4 (module M00842, complete in this genome)
1) GTP <=> Formamidopyrimidine nucleoside triphosphate. GTP + H2O <=> Formamidopyrimidine nucleoside triphosphate (R00428, EC 3.5.4.16). Catalysed by GTP cyclohydrolase IA: 119674514, 119674515, Pu (119684527).
2) Formamidopyrimidine nucleoside triphosphate <=> 2,5-Diaminopyrimidine nucleoside triphosphate. Formamidopyrimidine nucleoside triphosphate + H2O <=> 2,5-Diaminopyrimidine nucleoside triphosphate + Formate (R05046, EC 3.5.4.16). Catalysed by GTP cyclohydrolase IA: 119674514, 119674515, Pu.
3) 2,5-Diaminopyrimidine nucleoside triphosphate <=> 2,5-Diamino-6-(5'-triphosphoryl-3',4'-trihydroxy-2'-oxopentyl)-amino-4-oxopyrimidine (R05048, EC 3.5.4.16). Catalysed by GTP cyclohydrolase IA: 119674514, 119674515, Pu.
4) 2,5-Diamino-6-(5'-triphosphoryl-3',4'-trihydroxy-2'-oxopentyl)-amino-4-oxopyrimidine <=> 7,8-Dihydroneopterin 3'-triphosphate. 7,8-Dihydroneopterin 3'-triphosphate + H2O <=> 2,5-Diamino-6-(5'-triphosphoryl-3',4'-trihydroxy-2'-oxopentyl)-amino-4-oxopyrimidine (R04639, EC 3.5.4.16). Catalysed by GTP cyclohydrolase IA: 119674514, 119674515, Pu.
5) 7,8-Dihydroneopterin 3'-triphosphate <=> 6-Pyruvoyltetrahydropterin. 7,8-Dihydroneopterin 3'-triphosphate <=> 6-Pyruvoyltetrahydropterin + Triphosphate (R04286, EC 4.2.3.12). Catalysed by 6-pyruvoyltetrahydropterin/6-carboxytetrahydropterin synthase: purple (119667127).
6) 6-Pyruvoyltetrahydropterin <=> Tetrahydrobiopterin. Tetrahydrobiopterin + 2 NADP+ <=> 6-Pyruvoyltetrahydropterin + 2 NADPH + 2 H+ (R08208, EC 1.1.1.153). Catalysed by sepiapterin reductase: 119663321, 119663323, 119664132, 119665139, 119671279, 119671281, 119671282, 119671294, 119671340.

## Pyrimidine deoxyribonucleotide biosynthesis, UDP => dTTP (module M00938, complete in this genome)
1) UDP <=> dUDP. Reaction R02018 (119687779, RnrL, 119680289, 119680572, 119680817, 119680942), as in step 7 of module M00053.
2) dUDP <=> dUTP. Reaction R02331 (119663990, nmdyn-D6, awd, nmdyn-D7, 119684932), as in step 8 of module M00053.
3) dUTP <=> dUMP. dUTP + H2O <=> dUMP + Diphosphate (R02100, EC 3.6.1.23). Catalysed by dUTP diphosphatase: dUTPase (119689119).
4) dUMP <=> dTMP. dUMP + 5,10-Methylenetetrahydrofolate <=> Dihydrofolate + dTMP (R02101, EC 2.1.1.45). Catalysed by thymidylate synthase: 119670939.
5) dTMP <=> dTDP. ATP + dTMP <=> ADP + dTDP (R02094, EC 2.7.4.9). Catalysed by dTMP kinase: 119682670, 119685700.
6) dTDP <=> dTTP. ATP + dTDP <=> ADP + dTTP (R02093, EC 2.7.4.6). Catalysed by nucleoside-diphosphate kinase: 119663990, nmdyn-D6, awd, nmdyn-D7, 119684932.

## Guanine ribonucleotide biosynthesis, IMP => GDP,GTP (module M00050, complete in this genome)
1) IMP <=> Xanthosine 5'-phosphate. IMP + NAD+ + H2O <=> Xanthosine 5'-phosphate + NADH + H+ (R01130, EC 1.1.1.205). Catalysed by IMP dehydrogenase: 119666475, 119666477.
2) Xanthosine 5'-phosphate <=> GMP. ATP + Xanthosine 5'-phosphate + Ammonia <=> AMP + Diphosphate + GMP (R01230, EC 6.3.5.2). Catalysed by GMP synthase (glutamine-hydrolysing): bur (119683140). Alternatively: ATP + Xanthosine 5'-phosphate + L-Glutamine + H2O <=> AMP + Diphosphate + GMP + L-Glutamate (R01231, EC 6.3.5.2). Catalysed by GMP synthase (glutamine-hydrolysing): bur.
3) GMP <=> GDP. ATP + GMP <=> ADP + GDP (R00332, EC 2.7.4.8). Catalysed by guanylate kinase: 119676830, 119689543.
4) GDP <=> GTP. ATP + GDP <=> ADP + GTP (R00330, EC 2.7.4.6). Catalysed by nucleoside-diphosphate kinase: 119663990, nmdyn-D6, awd, nmdyn-D7, 119684932.

## Pyrimidine ribonucleotide biosynthesis, UMP => UDP/UTP,CDP/CTP (module M00052, complete in this genome)
1) UMP <=> UDP. ATP + UMP <=> ADP + UDP (R00158, EC 2.7.4.14). Catalysed by UMP-CMP kinase: Dak1 (119684110).
2) UDP <=> UTP. ATP + UDP <=> ADP + UTP (R00156, EC 2.7.4.6). Catalysed by nucleoside-diphosphate kinase: 119663990, nmdyn-D6, awd, nmdyn-D7, 119684932.
3) UTP <=> CTP. ATP + UTP + Ammonia <=> ADP + Orthophosphate + CTP (R00571, EC 6.3.4.2). Catalysed by CTP synthase: Ctps (119673267). Alternatively: ATP + UTP + L-Glutamine + H2O <=> ADP + Orthophosphate + CTP + L-Glutamate (R00573, EC 6.3.4.2). Catalysed by CTP synthase: Ctps.
4) CTP <=> CDP. ATP + CDP <=> ADP + CTP (R00570, EC 2.7.4.6). Catalysed by nucleoside-diphosphate kinase: 119663990, nmdyn-D6, awd, nmdyn-D7, 119684932.

## C1-unit interconversion, eukaryotes (module M00141, complete in this genome)
1) Tetrahydrofolate <=> 5,10-Methylenetetrahydrofolate. 5,10-Methylenetetrahydrofolate + Glycine + H2O <=> Tetrahydrofolate + L-Serine (R00945, EC 2.1.2.1). Catalysed by glycine hydroxymethyltransferase: Shmt (119670802).
2) 5,10-Methylenetetrahydrofolate <=> 5,10-Methenyltetrahydrofolate. 5,10-Methylenetetrahydrofolate + NADP+ <=> 5,10-Methenyltetrahydrofolate + NADPH (R01220, EC 1.5.1.5). Catalysed by methylenetetrahydrofolate dehydrogenase (NADP+) / methenyltetrahydrofolate cyclohydrolase / formyltetrahydrofolate synthetase: pug (119682822). Alternatively: 5,10-Methylenetetrahydrofolate + NAD+ <=> 5,10-Methenyltetrahydrofolate + NADH (R01218, EC 1.5.1.15). Catalysed by methylenetetrahydrofolate dehydrogenase(NAD+) / 5,10-methenyltetrahydrofolate cyclohydrolase: 119682009, 119682010, 119683801.
3) 5,10-Methenyltetrahydrofolate <=> 10-Formyltetrahydrofolate. 5,10-Methenyltetrahydrofolate + H2O <=> 10-Formyltetrahydrofolate + H+ (R01655, EC 3.5.4.9). Catalysed by methylenetetrahydrofolate dehydrogenase (NADP+) / methenyltetrahydrofolate cyclohydrolase / formyltetrahydrofolate synthetase: pug; methylenetetrahydrofolate dehydrogenase(NAD+) / 5,10-methenyltetrahydrofolate cyclohydrolase: 119682009, 119682010, 119683801.
4) 10-Formyltetrahydrofolate <=> Tetrahydrofolate. Tetrahydrofolate + Formate + ATP <=> ADP + Orthophosphate + 10-Formyltetrahydrofolate (R00943, EC 6.3.4.3). Catalysed by methylenetetrahydrofolate dehydrogenase (NADP+) / methenyltetrahydrofolate cyclohydrolase / formyltetrahydrofolate synthetase: pug.

## Tyrosine degradation, tyrosine => homogentisate (module M00044, complete in this genome)
1) L-Tyrosine <=> 3-(4-Hydroxyphenyl)pyruvate. L-Tyrosine + 2-Oxoglutarate <=> 3-(4-Hydroxyphenyl)pyruvate + L-Glutamate (R00734, EC 2.6.1.1, 2.6.1.5). Catalysed by tyrosine aminotransferase: Tat; aspartate aminotransferase, cytoplasmic: 119667779, 119668083, 119671938, 119672937; aspartate aminotransferase, mitochondrial: Got2 (119689616).
2) 3-(4-Hydroxyphenyl)pyruvate <=> Homogentisate. 3-(4-Hydroxyphenyl)pyruvate + Oxygen <=> Homogentisate + CO2 (R02521, EC 1.13.11.27). Catalysed by 4-hydroxyphenylpyruvate dioxygenase: 119668479.
3) Homogentisate <=> 4-Maleylacetoacetate. Homogentisate + Oxygen <=> 4-Maleylacetoacetate (R02519, EC 1.13.11.5). Catalysed by homogentisate 1,2-dioxygenase: hgo (119662526).
4) 4-Maleylacetoacetate <=> 4-Fumarylacetoacetate (R03181, EC 5.2.1.2). Catalysed by maleylacetoacetate isomerase: 119681873, 119683818, 119684646.
5) 4-Fumarylacetoacetate <=> Acetoacetate + Fumarate. Acetoacetate + Fumarate <=> 4-Fumarylacetoacetate + H2O (R01364, EC 3.7.1.2). Catalysed by fumarylacetoacetase: Faa (119672644).

## Coenzyme A biosynthesis, pantothenate => CoA (module M00120, complete in this genome)
1) Pantothenate <=> D-4'-Phosphopantothenate. ATP + Pantothenate <=> ADP + D-4'-Phosphopantothenate (R03018, EC 2.7.1.33). Catalysed by type II pantothenate kinase: 119672841, 119681133, 119681279, 119683952, 119687823.
2) D-4'-Phosphopantothenate <=> (R)-4'-Phosphopantothenoyl-L-cysteine. ATP + D-4'-Phosphopantothenate + L-Cysteine <=> AMP + Diphosphate + (R)-4'-Phosphopantothenoyl-L-cysteine (R04230, EC 6.3.2.51). Catalysed by phosphopantothenate---cysteine ligase (ATP): 119685583, 119685584.
3) (R)-4'-Phosphopantothenoyl-L-cysteine <=> Pantetheine 4'-phosphate. (R)-4'-Phosphopantothenoyl-L-cysteine <=> Pantetheine 4'-phosphate + CO2 (R03269, EC 4.1.1.36). Catalysed by phosphopantothenoylcysteine decarboxylase: Ppcdc (119677462).
4) Pantetheine 4'-phosphate <=> Dephospho-CoA. ATP + Pantetheine 4'-phosphate <=> Diphosphate + Dephospho-CoA (R03035, EC 2.7.7.3). Catalysed by phosphopantetheine adenylyltransferase / dephospho-CoA kinase: Ppat-Dpck (119680412).
5) Dephospho-CoA <=> CoA. ATP + Dephospho-CoA <=> ADP + CoA (R00130, EC 2.7.1.24). Catalysed by phosphopantetheine adenylyltransferase / dephospho-CoA kinase: Ppat-Dpck.

## Sphingosine biosynthesis (module M00099, complete in this genome)
1) Palmitoyl-CoA <=> 3-Dehydrosphinganine. Palmitoyl-CoA + L-Serine <=> 3-Dehydrosphinganine + CoA + CO2 (R01281, EC 2.3.1.50). Catalysed by serine palmitoyltransferase: Spt-I (119684517), lace (119689426).
2) 3-Dehydrosphinganine <=> Sphinganine. Sphinganine + NADP+ <=> 3-Dehydrosphinganine + NADPH + H+ (R02978, EC 1.1.1.102). Catalysed by 3-dehydrosphinganine reductase: Kdsr (119685892).
3) Sphinganine <=> Dihydroceramide. Acyl-CoA + Sphinganine <=> CoA + Dihydroceramide (R06517, EC 2.3.1.291). Catalysed by sphingoid base N-palmitoyltransferase: 119661815.
4) Dihydroceramide <=> N-Acylsphingosine. Dihydroceramide + 2 Ferrocytochrome b5 + Oxygen + 2 H+ <=> N-Acylsphingosine + 2 Ferricytochrome b5 + 2 H2O (R06519, EC 1.14.19.17). Catalysed by sphingolipid 4-desaturase/C4-monooxygenase: ifc (119689203).
5) N-Acylsphingosine <=> Sphingosine. N-Acylsphingosine + H2O <=> Fatty acid + Sphingosine (R01494, EC 3.5.1.23). Catalysed by alkaline ceramidase: bwa (119662282); neutral ceramidase: CDase (119681123).

## N-glycan precursor trimming (module M00073, complete in this genome)
1) (Glc)3 (GlcNAc)2 (Man)9 (Asn)1 <=> (Glc)2 (GlcNAc)2 (Man)9 (Asn)1. H2O + G00009 <=> beta-D-Glucose + G00171 (R05979, EC 3.2.1.106). Catalysed by mannosyl-oligosaccharide glucosidase: GCS1 (119671428).
2) (Glc)2 (GlcNAc)2 (Man)9 (Asn)1 <=> (Glc)1 (GlcNAc)2 (Man)9 (Asn)1. H2O + G00171 <=> D-Glucose + G00010 (R05980, EC 3.2.1.207). Catalysed by mannosyl-oligosaccharide alpha-1,3-glucosidase: 119669179, 119670689.
3) (Glc)1 (GlcNAc)2 (Man)9 (Asn)1 <=> (GlcNAc)2 (Man)9 (Asn)1. H2O + G00010 <=> D-Glucose + G00011 (R05981, EC 3.2.1.207). Catalysed by mannosyl-oligosaccharide alpha-1,3-glucosidase: 119669179, 119670689.
4) (GlcNAc)2 (Man)9 (Asn)1 <=> (GlcNAc)2 (Man)8 (Asn)1. H2O + G00011 <=> D-Mannose + G10694 (R06722, EC 3.2.1.209). Catalysed by endoplasmic reticulum Man9GlcNAc2 1,2-alpha-mannosidase: 119680179, 119680631.
5) (GlcNAc)2 (Man)8 (Asn)1 <=> (GlcNAc)2 (Man)5 (Asn)1. G10694 + 3 H2O <=> G00012 + 3 D-Mannose (R12479, EC 3.2.1.113). Catalysed by mannosyl-oligosaccharide alpha-1,2-mannosidase: alpha-Man-Ia (119671145).

## Guanine ribonucleotide degradation, GMP => Urate (module M00959, complete in this genome)
1) GMP <=> Guanosine. GMP + H2O <=> Guanosine + Orthophosphate (R01227, EC 3.1.3.5). Catalysed by 5'-nucleotidase: 119666897, Nt5b, 119674235, 119674237; 5'-nucleotidase: 119679224.
2) Guanosine <=> Guanine. Guanosine + Orthophosphate <=> Guanine + alpha-D-Ribose 1-phosphate (R02147, EC 2.4.2.1). Catalysed by purine-nucleoside phosphorylase: 119669936, 119669995, 119673445, 119687381, 119689121, 119689125.
3) Guanine <=> Xanthine. Guanine + H2O <=> Xanthine + Ammonia (R01676, EC 3.5.4.3). Catalysed by guanine deaminase: DhpD (119683381).
4) Xanthine <=> Urate. Reaction R02103 (119663668, 119663790, 119663954, 119664127, 119664128, 119676847, 119678388, 119678389, 119678391, 119678392, 119685360, 119685361), as in step 7 of module M00958. Alternatively: Reaction R02107 (119663668, 119663790, 119663954, 119664127, 119664128, 119676847, 119678388, 119678389, 119678391, 119678392, 119685360, 119685361), as in step 7 of module M00958.

## Adenine ribonucleotide biosynthesis, IMP => ADP,ATP (module M00049, complete in this genome)
1) IMP <=> N6-(1,2-Dicarboxyethyl)-AMP. GTP + IMP + L-Aspartate <=> GDP + Orthophosphate + N6-(1,2-Dicarboxyethyl)-AMP (R01135, EC 6.3.4.4). Catalysed by adenylosuccinate synthase: 119677063, Adss (119678255).
2) N6-(1,2-Dicarboxyethyl)-AMP <=> AMP. N6-(1,2-Dicarboxyethyl)-AMP <=> Fumarate + AMP (R01083, EC 4.3.2.2). Catalysed by adenylosuccinate lyase: 119683037, 119683109.
3) AMP => ADP. ATP + AMP <=> 2 ADP (R00127, EC 2.7.4.3). Catalysed by adenylate kinase: 119668166, 119668844, Ak2 (119679590); adenylate kinase: 119681604, 119682868. Alternatively: Nucleoside triphosphate + AMP <=> NDP + ADP (R00333, EC 2.7.4.10). Catalysed by nucleoside-triphosphate--adenylate kinase: 119675532, 119675534, Ak3 (119681476), 119683644.
4) ADP <=> ATP. ATP + NDP <=> ADP + Nucleoside triphosphate (R00331, EC 2.7.4.6). Catalysed by nucleoside-diphosphate kinase: 119663990, nmdyn-D6, awd, nmdyn-D7, 119684932.

## Inositol phosphate metabolism, PI=> PIP2 => Ins(1,4,5)P3 => Ins(1,3,4,5)P4 (module M00130, complete in this genome)
1) 1-Phosphatidyl-D-myo-inositol <=> 1-Phosphatidyl-1D-myo-inositol 4-phosphate. ATP + 1-Phosphatidyl-D-myo-inositol <=> ADP + 1-Phosphatidyl-1D-myo-inositol 4-phosphate (R03361, EC 2.7.1.67). Catalysed by phosphatidylinositol 4-kinase A: Pi4KIIIalpha (119669601); phosphatidylinositol 4-kinase type 2: Pi4KIIalpha (119685036); phosphatidylinositol 4-kinase B: fwd (119671456).
2) 1-Phosphatidyl-1D-myo-inositol 4-phosphate <=> 1-Phosphatidyl-D-myo-inositol 4,5-bisphosphate. ATP + 1-Phosphatidyl-1D-myo-inositol 4-phosphate <=> ADP + 1-Phosphatidyl-D-myo-inositol 4,5-bisphosphate (R03469, EC 2.7.1.68). Catalysed by 1-phosphatidylinositol-4-phosphate 5-kinase: 119679710, 119680314, PIP4K (119682035), 119682945, sktl (119685057).
3) 1-Phosphatidyl-D-myo-inositol 4,5-bisphosphate <=> D-myo-Inositol 1,4,5-trisphosphate. 1-Phosphatidyl-D-myo-inositol 4,5-bisphosphate + H2O <=> D-myo-Inositol 1,4,5-trisphosphate + 1,2-Diacyl-sn-glycerol (R03435, EC 3.1.4.11). Catalysed by phosphatidylinositol phospholipase C, gamma-1: 119670291, sl (119670487); phosphatidylinositol phospholipase C, beta: norpA (119669992), Plc21C (119688125).
4) D-myo-Inositol 1,4,5-trisphosphate <=> 1D-myo-Inositol 1,3,4,5-tetrakisphosphate. ATP + D-myo-Inositol 1,4,5-trisphosphate <=> ADP + 1D-myo-Inositol 1,3,4,5-tetrakisphosphate (R03433, EC 2.7.1.127). Catalysed by 1D-myo-inositol-triphosphate 3-kinase: 119669705, IP3K1 (119689112).

## Inositol phosphate metabolism, Ins(1,3,4,5)P4 => Ins(1,3,4)P3 => myo-inositol (module M00131, complete in this genome)
1) 1D-myo-Inositol 1,3,4,5-tetrakisphosphate <=> 1D-myo-Inositol 1,3,4-trisphosphate. 1D-myo-Inositol 1,3,4,5-tetrakisphosphate + H2O <=> 1D-myo-Inositol 1,3,4-trisphosphate + Orthophosphate (R03430, EC 3.1.3.56). Catalysed by inositol polyphosphate 5-phosphatase INPP5A: 5PtaseI (119678900); inositol polyphosphate 5-phosphatase INPP5J/K: 119670141.
2) 1D-myo-Inositol 1,3,4-trisphosphate <=> D-myo-Inositol 3,4-bisphosphate. 1D-myo-Inositol 1,3,4-trisphosphate + H2O <=> D-myo-Inositol 3,4-bisphosphate + Orthophosphate (R03427, EC 3.1.3.57). Catalysed by inositol polyphosphate 1-phosphatase: 119676334, 119677637, 119684103.
3) D-myo-Inositol 3,4-bisphosphate <=> 1D-myo-Inositol 3-phosphate. D-myo-Inositol 3,4-bisphosphate + H2O <=> 1D-myo-Inositol 3-phosphate + Orthophosphate (R04372, EC 3.1.3.66). Catalysed by inositol polyphosphate-4-phosphatase: 119670807.
4) 1D-myo-Inositol 3-phosphate <=> myo-Inositol. 1D-myo-Inositol 3-phosphate + H2O <=> myo-Inositol + Orthophosphate (R01187, EC 3.1.3.25). Catalysed by myo-inositol-1(or 4)-monophosphatase: 119668378, 119668379, 119673216, 119673446.

## Glycosaminoglycan biosynthesis, linkage tetrasaccharide (module M00057, complete in this genome)
1) [Protein]-L-serine <=> (Xyl)1 (Ser)1. UDP-D-xylose + [Protein]-L-serine <=> UDP + G00154 (R05925, EC 2.4.2.26). Catalysed by protein xylosyltransferase: oxt (119666136).
2) (Xyl)1 (Ser)1 <=> (Gal)1 (Xyl)1 (Ser)1. UDP-D-galactose + G00154 <=> UDP + G00155 (R05926, EC 2.4.1.133). Catalysed by xylosylprotein 4-beta-galactosyltransferase: beta4GalT7 (119682563).
3) (Gal)1 (Xyl)1 (Ser)1 <=> (Gal)2 (Xyl)1 (Ser)1. UDP-D-galactose + G00155 <=> UDP + G00156 (R05927, EC 2.4.1.134). Catalysed by galactosylxylosylprotein 3-beta-galactosyltransferase: beta3GalTII (119687357).
4) (Gal)2 (Xyl)1 (Ser)1 <=> (Gal)2 (GlcA)1 (Xyl)1 (Ser)1. UDP-D-glucuronate + G00156 <=> UDP + G00157 (R05928, EC 2.4.1.135). Catalysed by galactosylgalactosylxylosylprotein 3-beta-glucuronosyltransferase 3: GlcAT-I (119670011).

## Glycine cleavage system (module M00621, complete in this genome)
1) Glycine + Lipoylprotein <=> [Protein]-S8-aminomethyldihydrolipoyllysine + CO2 (R03425, EC 1.4.4.2). Catalysed by glycine cleavage system P protein (glycine dehydrogenase): 119679476, 119684639.
2) [Protein]-S8-aminomethyldihydrolipoyllysine + Tetrahydrofolate <=> Dihydrolipoylprotein + 5,10-Methylenetetrahydrofolate + Ammonia (R04125, EC 2.1.2.10). Catalysed by glycine cleavage system T protein (aminomethyltransferase): 119685972, 119685973.
3) Dihydrolipoylprotein <=> Lipoylprotein. Dihydrolipoylprotein + NAD+ <=> Lipoylprotein + NADH + H+ (R03815, EC 1.8.1.4). Catalysed by dihydrolipoyl dehydrogenase: 119668171, 119668234.
4) From the substrate of step 2: Glycine + Tetrahydrofolate <=> Ammonia + 5,10-Methylenetetrahydrofolate. Glycine + Tetrahydrofolate + NAD+ <=> 5,10-Methylenetetrahydrofolate + Ammonia + CO2 + NADH + H+ (R01221, EC 1.4.1.27). Catalysed by glycine cleavage system P protein (glycine dehydrogenase): 119679476, 119684639; dihydrolipoyl dehydrogenase: 119668171, 119668234; glycine cleavage system T protein (aminomethyltransferase): 119685972, 119685973; glycine cleavage system H protein: ppl (119668494).

## Galactose degradation, Leloir pathway, galactose => alpha-D-glucose-1P (module M00632, complete in this genome)
1) D-Galactose <=> alpha-D-Galactose (R10619, EC 5.1.3.3). Catalysed by aldose 1-epimerase: 119667173, 119671684, 119671686.
2) alpha-D-Galactose <=> alpha-D-Galactose 1-phosphate. ATP + alpha-D-Galactose <=> ADP + alpha-D-Galactose 1-phosphate (R01092, EC 2.7.1.6). Catalysed by galactokinase: 119666331, 119668993.
3) alpha-D-Galactose 1-phosphate + UDP-glucose <=> UDP-alpha-D-galactose + D-Glucose 1-phosphate. UDP-glucose + alpha-D-Galactose 1-phosphate <=> D-Glucose 1-phosphate + UDP-alpha-D-galactose (R00955, EC 2.7.7.12). Catalysed by UDPglucose--hexose-1-phosphate uridylyltransferase: Galt (119680241).
4) UDP-alpha-D-galactose <=> UDP-glucose. UDP-glucose <=> UDP-alpha-D-galactose (R00291, EC 5.1.3.2). Catalysed by UDP-glucose 4-epimerase: Gale (119682518).

## Fatty acid biosynthesis, initiation (module M00082, complete in this genome)
1) Acetyl-CoA <=> Malonyl-CoA. ATP + Acetyl-CoA + HCO3- <=> ADP + Orthophosphate + Malonyl-CoA (R00742, EC 6.4.1.2). Catalysed by acetyl-CoA carboxylase / biotin carboxylase 1: ACC (119679842).
2) Malonyl-CoA <=> Malonyl-[acyl-carrier protein]. Malonyl-CoA + Acyl-carrier protein <=> CoA + Malonyl-[acyl-carrier protein] (R01626, EC 2.3.1.39, 2.3.1.85). Catalysed by [acyl-carrier-protein] S-malonyltransferase: beg (119661850), 119664158; fatty acid synthase, animal type: FASN3, FASN1.
3) From the substrate of step 1: Acetyl-CoA <=> Acetyl-[acyl-carrier protein]. Acetyl-CoA + Acyl-carrier protein <=> CoA + Acetyl-[acyl-carrier protein] (R01624, EC 2.3.1.85). Catalysed by fatty acid synthase, animal type: FASN3, FASN1.
4) Acetyl-[acyl-carrier protein] + Malonyl-[acyl-carrier protein] <=> Acetoacetyl-[acp]. Reaction R04355 (FASN3, FASN1, 119680640, 119685468), as in step 1 of module M00083.

## Triacylglycerol biosynthesis (module M00089, complete in this genome)
1) sn-Glycerol 3-phosphate <=> 1-Acyl-sn-glycerol 3-phosphate. sn-Glycerol 3-phosphate + Acyl-CoA <=> 1-Acyl-sn-glycerol 3-phosphate + CoA (R00851, EC 2.3.1.15). Catalysed by glycerol-3-phosphate O-acyltransferase 1/2: mino (119678612); glycerol-3-phosphate O-acyltransferase 3/4: Gpat4 (119679394).
2) 1-Acyl-sn-glycerol 3-phosphate <=> Phosphatidate. Phosphatidate + CoA <=> 1-Acyl-sn-glycerol 3-phosphate + Acyl-CoA (R02241, EC 2.3.1.51). Catalysed by lysophosphatidate acyltransferase: Agpat1 (119669622); lysophosphatidic acid acyltransferase / lysophosphatidylinositol acyltransferase: 119667796.
3) Phosphatidate <=> 1,2-Diacyl-sn-glycerol. Phosphatidate + H2O <=> 1,2-Diacyl-sn-glycerol + Orthophosphate (R02239, EC 3.1.3.4). Catalysed by phospholipid phosphatase: 119666374, 119668668, 119668669, 119668670, 119668671, 119678282, 119678284, 119681876, 119686115; phosphatidate phosphatase LPIN: Lpin (119685833).
4) 1,2-Diacyl-sn-glycerol <=> Triacylglycerol. Triacylglycerol + CoA <=> 1,2-Diacyl-sn-glycerol + Acyl-CoA (R02251, EC 2.3.1.20). Catalysed by diacylglycerol O-acyltransferase 1: mdy (119662713).

## UDP-GlcNAc biosynthesis, eukaryotes, Fru-6P => UDP-GlcNAc (module M00892, complete in this genome)
1) D-Fructose 6-phosphate <=> D-Glucosamine 6-phosphate. L-Glutamine + D-Fructose 6-phosphate <=> L-Glutamate + D-Glucosamine 6-phosphate (R00768, EC 2.6.1.16). Catalysed by glutamine---fructose-6-phosphate transaminase (isomerizing): 119667707, 119678252, 119681789, 119685318.
2) D-Glucosamine 6-phosphate <=> N-Acetyl-D-glucosamine 6-phosphate. Acetyl-CoA + D-Glucosamine 6-phosphate <=> CoA + N-Acetyl-D-glucosamine 6-phosphate (R02058, EC 2.3.1.4). Catalysed by glucosamine-phosphate N-acetyltransferase: Gnpnat (119683867).
3) N-Acetyl-D-glucosamine 6-phosphate <=> N-Acetyl-alpha-D-glucosamine 1-phosphate (R08193, EC 5.4.2.3). Catalysed by phosphoacetylglucosamine mutase: nst (119668043).
4) N-Acetyl-alpha-D-glucosamine 1-phosphate <=> UDP-N-acetyl-alpha-D-glucosamine. UTP + N-Acetyl-alpha-D-glucosamine 1-phosphate <=> Diphosphate + UDP-N-acetyl-alpha-D-glucosamine (R00416, EC 2.7.7.23). Catalysed by UDP-N-acetylglucosamine/UDP-N-acetylgalactosamine diphosphorylase: mmy (119687812).

## Proline metabolism (module M00972, complete in this genome)
1) L-Ornithine <=> L-Glutamate 5-semialdehyde. L-Ornithine + 2-Oxoglutarate <=> L-Glutamate 5-semialdehyde + L-Glutamate (R00667, EC 2.6.1.13). Catalysed by ornithine--oxo-acid transaminase: Oat (119668256).
2) L-Glutamate 5-semialdehyde <=> (S)-1-Pyrroline-5-carboxylate. L-Glutamate 5-semialdehyde <=> (S)-1-Pyrroline-5-carboxylate + H2O (R03314). Non-enzymatic.
3) (S)-1-Pyrroline-5-carboxylate <=> L-Proline. L-Proline + NAD+ <=> (S)-1-Pyrroline-5-carboxylate + NADH + H+ (R01248, EC 1.5.1.2). Catalysed by pyrroline-5-carboxylate reductase: 119674170, 119678886, 119679412, 119682118, 119685911. Alternatively: L-Proline + NADP+ <=> (S)-1-Pyrroline-5-carboxylate + NADPH + H+ (R01251, EC 1.5.1.2). Catalysed by pyrroline-5-carboxylate reductase: 119674170, 119678886, 119679412, 119682118, 119685911.
4) L-Proline <=> (S)-1-Pyrroline-5-carboxylate. L-Proline + Quinone <=> (S)-1-Pyrroline-5-carboxylate + Hydroquinone (R01253, EC 1.5.5.2). Catalysed by proline dehydrogenase: slgA (119676743).

## GPI-anchor remodeling (module M00983, complete in this genome)
1) C22970 <=> C22971. C22970 + H2O <=> C22971 + Hexadecanoic acid (R13398, EC 3.-.-.-). Catalysed by GPI inositol-deacylase: 119672294.
2) C22971 <=> C22963. C22971 + H2O <=> C22963 + Ethanolamine phosphate (R13399, EC 3.1.-.-). Catalysed by ethanolamine phosphate phosphodiesterase: PGAP5 (119662259).
3) C22963 <=> C22964. C22963 + H2O <=> C22964 + Unsaturated fatty acid (R13394, EC 3.1.1.-). Catalysed by post-GPI attachment to proteins factor 3: PGAP3 (119677592).
4) C22964 <=> C22965. C22964 + Stearoyl-CoA <=> C22965 + CoA (R13396, EC 2.3.1.-). Catalysed by post-GPI attachment to proteins factor 2: 119662779, 119671786, 119689144.

## Serine biosynthesis, glycerate-3P => serine (module M00020, complete in this genome)
1) 3-Phospho-D-glycerate <=> 3-Phosphonooxypyruvate. 3-Phospho-D-glycerate + NAD+ <=> 3-Phosphonooxypyruvate + NADH + H+ (R01513, EC 1.1.1.95). Catalysed by D-3-phosphoglycerate dehydrogenase / 2-oxoglutarate reductase: 119689344.
2) 3-Phosphonooxypyruvate <=> O-Phospho-L-serine. O-Phospho-L-serine + 2-Oxoglutarate <=> 3-Phosphonooxypyruvate + L-Glutamate (R04173, EC 2.6.1.52). Catalysed by phosphoserine aminotransferase: 119680731.
3) O-Phospho-L-serine <=> L-Serine. O-Phospho-L-serine + H2O <=> L-Serine + Orthophosphate (R00582, EC 3.1.3.3). Catalysed by phosphoserine phosphatase: aay (119668976).

## GABA (gamma-Aminobutyrate) shunt (module M00027, complete in this genome)
1) L-Glutamate <=> 4-Aminobutanoate. L-Glutamate <=> 4-Aminobutanoate + CO2 (R00261, EC 4.1.1.15). Catalysed by glutamate decarboxylase: Gad1 (119667902).
2) 4-Aminobutanoate <=> Succinate semialdehyde. 4-Aminobutanoate + 2-Oxoglutarate <=> Succinate semialdehyde + L-Glutamate (R01648, EC 2.6.1.19). Catalysed by 4-aminobutyrate aminotransferase / (S)-3-amino-2-methylpropionate transaminase: Gabat (119669950).
3) Succinate semialdehyde <=> Succinate. Succinate semialdehyde + NAD+ + H2O <=> Succinate + NADH + H+ (R00713, EC 1.2.1.24). Catalysed by succinate-semialdehyde dehydrogenase: 119681198, 119682183.

## C10-C20 isoprenoid biosynthesis, non-plant eukaryotes (module M00367, complete in this genome)
1) Dimethylallyl diphosphate + Isopentenyl diphosphate <=> Geranyl diphosphate. Dimethylallyl diphosphate + Isopentenyl diphosphate <=> Diphosphate + Geranyl diphosphate (R01658, EC 2.5.1.1). Catalysed by farnesyl diphosphate synthase: 119679787, Fpps (119680392); geranylgeranyl diphosphate synthase, type III: qm (119672663), 119677187.
2) Geranyl diphosphate + Isopentenyl diphosphate <=> trans,trans-Farnesyl diphosphate. Geranyl diphosphate + Isopentenyl diphosphate <=> Diphosphate + trans,trans-Farnesyl diphosphate (R02003, EC 2.5.1.10). Catalysed by farnesyl diphosphate synthase: 119679787, Fpps; geranylgeranyl diphosphate synthase, type III: qm, 119677187.
3) trans,trans-Farnesyl diphosphate + Isopentenyl diphosphate <=> Geranylgeranyl diphosphate. trans,trans-Farnesyl diphosphate + Isopentenyl diphosphate <=> Diphosphate + Geranylgeranyl diphosphate (R02061, EC 2.5.1.29). Catalysed by geranylgeranyl diphosphate synthase, type III: qm, 119677187.

## Methionine degradation (module M00035, complete in this genome)
1) L-Methionine <=> S-Adenosyl-L-methionine. Reaction R00177 (119669727, 119672358, 119672397, Sam-S), as in step 1 of module M00034.
